Amino acid metabolism: Valine, Leucine and Isoleucine biosynthesis in an organism or community that the file does not name
Subsystem of P1_H11 (Mvgnu/glyclact), a genome-scale metabolic model of an organism or community that the file does not name. It holds 3 reactions and 1 gene.
The model file names no subsystems; reactions are grouped by the subsystem or pathway that their identifiers have in BiGG, VMH, KEGG or MetaCyc, so a group may be only a fragment of its pathway.

reaction | equation | compartment | EC | gene rule | PMID
ACLSb: Acetolactate synthase (step 2) | 2-(alpha-Hydroxyethyl)thiamine diphosphate + Pyruvate => (S)-2-Acetolactate + Thiamine diphosphate | cytosol | - | NHGGOKFI_01840 | -
KARI_1: Ketol-acid reductoisomerase | (S)-2-Aceto-2-hydroxybutanoate => (R)-3-Hydroxy-3-methyl-2-oxopentanoate | cytosol | - | - | -
KARI_23dhmp_1: Ketol-acid reductoisomerase, (R)-2,3-Dihydroxy-3-methylpentanoate forming | (R)-3-Hydroxy-3-methyl-2-oxopentanoate + H+ + NADPH => (R)-2,3-Dihydroxy-3-methylpentanoate + NADP+ | cytosol | - | - | -